One subsystem of modelSCE_hLF (edkerk/pcSecYeastSpecies), a genome-scale metabolic model of Saccharomyces cerevisiae S288C: 9745 reactions and 290 genes (part 12 of 43).
The model file names no subsystems; reactions are grouped by the subsystem or pathway that their identifiers have in BiGG, VMH, KEGG or MetaCyc, so a group may be only a fragment of its pathway.

- YPR140W_folding [mitochondrion] => r_2768_fwd_complex [cytoplasm]. r_2768_fwd_complex_formation, no gene assigned.
- YPR140W_folding [mitochondrion] => r_2768_rvs_complex [cytoplasm]. r_2768_rvs_complex_formation, no gene assigned.
- YPR140W_folding [mitochondrion] => r_2769_fwd_complex [cytoplasm]. r_2769_fwd_complex_formation, no gene assigned.
- YPR140W_folding [mitochondrion] => r_2769_rvs_complex [cytoplasm]. r_2769_rvs_complex_formation, no gene assigned.
- YPR140W_folding [mitochondrion] => r_2770_fwd_complex [cytoplasm]. r_2770_fwd_complex_formation, no gene assigned.
- YPR140W_folding [mitochondrion] => r_2770_rvs_complex [cytoplasm]. r_2770_rvs_complex_formation, no gene assigned.
- YPR140W_folding [mitochondrion] => r_2771_fwd_complex [cytoplasm]. r_2771_fwd_complex_formation, no gene assigned.
- YPR140W_folding [mitochondrion] => r_2771_rvs_complex [cytoplasm]. r_2771_rvs_complex_formation, no gene assigned.
- YPR140W_folding [mitochondrion] => r_2772_fwd_complex [cytoplasm]. r_2772_fwd_complex_formation, no gene assigned.
- YPR140W_folding [mitochondrion] => r_2772_rvs_complex [cytoplasm]. r_2772_rvs_complex_formation, no gene assigned.
- YPR140W_folding [mitochondrion] => r_2773_fwd_complex [cytoplasm]. r_2773_fwd_complex_formation, no gene assigned.
- YPR140W_folding [mitochondrion] => r_2773_rvs_complex [cytoplasm]. r_2773_rvs_complex_formation, no gene assigned.
- YPR140W_folding [mitochondrion] => r_2774_fwd_complex [cytoplasm]. r_2774_fwd_complex_formation, no gene assigned.
- YPR140W_folding [mitochondrion] => r_2774_rvs_complex [cytoplasm]. r_2774_rvs_complex_formation, no gene assigned.
- YPR140W_folding [mitochondrion] => r_2775_fwd_complex [cytoplasm]. r_2775_fwd_complex_formation, no gene assigned.
- YPR140W_folding [mitochondrion] => r_2775_rvs_complex [cytoplasm]. r_2775_rvs_complex_formation, no gene assigned.
- YPR140W_folding [mitochondrion] => r_2776_fwd_complex [cytoplasm]. r_2776_fwd_complex_formation, no gene assigned.
- YPR140W_folding [mitochondrion] => r_2776_rvs_complex [cytoplasm]. r_2776_rvs_complex_formation, no gene assigned.
- YPR140W_folding [mitochondrion] => r_2777_fwd_complex [cytoplasm]. r_2777_fwd_complex_formation, no gene assigned.
- YPR140W_folding [mitochondrion] => r_2777_rvs_complex [cytoplasm]. r_2777_rvs_complex_formation, no gene assigned.
- YPR140W_folding [mitochondrion] => r_2778_fwd_complex [cytoplasm]. r_2778_fwd_complex_formation, no gene assigned.
- YPR140W_folding [mitochondrion] => r_2778_rvs_complex [cytoplasm]. r_2778_rvs_complex_formation, no gene assigned.
- YPR140W_folding [mitochondrion] => r_2779_fwd_complex [cytoplasm]. r_2779_fwd_complex_formation, no gene assigned.
- YPR140W_folding [mitochondrion] => r_2779_rvs_complex [cytoplasm]. r_2779_rvs_complex_formation, no gene assigned.
- YPR140W_folding [mitochondrion] => r_2780_fwd_complex [cytoplasm]. r_2780_fwd_complex_formation, no gene assigned.
- YPR140W_folding [mitochondrion] => r_2780_rvs_complex [cytoplasm]. r_2780_rvs_complex_formation, no gene assigned.
- YPR140W_folding [mitochondrion] => r_2781_fwd_complex [cytoplasm]. r_2781_fwd_complex_formation, no gene assigned.
- YPR140W_folding [mitochondrion] => r_2781_rvs_complex [cytoplasm]. r_2781_rvs_complex_formation, no gene assigned.
- YPR140W_folding [mitochondrion] => r_2782_fwd_complex [cytoplasm]. r_2782_fwd_complex_formation, no gene assigned.
- YPR140W_folding [mitochondrion] => r_2782_rvs_complex [cytoplasm]. r_2782_rvs_complex_formation, no gene assigned.
- YPR140W_folding [mitochondrion] => r_2783_fwd_complex [cytoplasm]. r_2783_fwd_complex_formation, no gene assigned.
- YPR140W_folding [mitochondrion] => r_2783_rvs_complex [cytoplasm]. r_2783_rvs_complex_formation, no gene assigned.
- YPR140W_folding [mitochondrion] => r_2784_fwd_complex [cytoplasm]. r_2784_fwd_complex_formation, no gene assigned.
- YPR140W_folding [mitochondrion] => r_2784_rvs_complex [cytoplasm]. r_2784_rvs_complex_formation, no gene assigned.
- YPR140W_folding [mitochondrion] => r_2785_fwd_complex [cytoplasm]. r_2785_fwd_complex_formation, no gene assigned.
- YPR140W_folding [mitochondrion] => r_2785_rvs_complex [cytoplasm]. r_2785_rvs_complex_formation, no gene assigned.
- YPR140W_folding [mitochondrion] => r_2786_fwd_complex [cytoplasm]. r_2786_fwd_complex_formation, no gene assigned.
- YPR140W_folding [mitochondrion] => r_2786_rvs_complex [cytoplasm]. r_2786_rvs_complex_formation, no gene assigned.
- YPR140W_folding [mitochondrion] => r_2787_fwd_complex [cytoplasm]. r_2787_fwd_complex_formation, no gene assigned.
- YPR140W_folding [mitochondrion] => r_2787_rvs_complex [cytoplasm]. r_2787_rvs_complex_formation, no gene assigned.
- YPR140W_folding [mitochondrion] => r_2788_fwd_complex [cytoplasm]. r_2788_fwd_complex_formation, no gene assigned.
- YPR140W_folding [mitochondrion] => r_2788_rvs_complex [cytoplasm]. r_2788_rvs_complex_formation, no gene assigned.
- YPR140W_folding [mitochondrion] => r_2789_fwd_complex [cytoplasm]. r_2789_fwd_complex_formation, no gene assigned.
- YPR140W_folding [mitochondrion] => r_2789_rvs_complex [cytoplasm]. r_2789_rvs_complex_formation, no gene assigned.
- YPR140W_folding [mitochondrion] => r_2790_fwd_complex [cytoplasm]. r_2790_fwd_complex_formation, no gene assigned.
- YPR140W_folding [mitochondrion] => r_2790_rvs_complex [cytoplasm]. r_2790_rvs_complex_formation, no gene assigned.
- YPR140W_folding [mitochondrion] => r_2791_fwd_complex [cytoplasm]. r_2791_fwd_complex_formation, no gene assigned.
- YPR140W_folding [mitochondrion] => r_2791_rvs_complex [cytoplasm]. r_2791_rvs_complex_formation, no gene assigned.
- YPR140W_folding [mitochondrion] => r_2792_fwd_complex [cytoplasm]. r_2792_fwd_complex_formation, no gene assigned.
- YPR140W_folding [mitochondrion] => r_2792_rvs_complex [cytoplasm]. r_2792_rvs_complex_formation, no gene assigned.
- YPR140W_folding [mitochondrion] => r_2793_fwd_complex [cytoplasm]. r_2793_fwd_complex_formation, no gene assigned.
- YPR140W_folding [mitochondrion] => r_2793_rvs_complex [cytoplasm]. r_2793_rvs_complex_formation, no gene assigned.
- YPR140W_folding [mitochondrion] => r_2794_fwd_complex [cytoplasm]. r_2794_fwd_complex_formation, no gene assigned.
- YPR140W_folding [mitochondrion] => r_2794_rvs_complex [cytoplasm]. r_2794_rvs_complex_formation, no gene assigned.
- YPR140W_folding [mitochondrion] => r_2795_fwd_complex [cytoplasm]. r_2795_fwd_complex_formation, no gene assigned.
- YPR140W_folding [mitochondrion] => r_2795_rvs_complex [cytoplasm]. r_2795_rvs_complex_formation, no gene assigned.
- YPR140W_folding [mitochondrion] => r_2796_fwd_complex [cytoplasm]. r_2796_fwd_complex_formation, no gene assigned.
- YPR140W_folding [mitochondrion] => r_2796_rvs_complex [cytoplasm]. r_2796_rvs_complex_formation, no gene assigned.
- YPR140W_folding [mitochondrion] => r_2797_fwd_complex [cytoplasm]. r_2797_fwd_complex_formation, no gene assigned.
- YPR140W_folding [mitochondrion] => r_2797_rvs_complex [cytoplasm]. r_2797_rvs_complex_formation, no gene assigned.
- YPR140W_folding [mitochondrion] => r_2798_fwd_complex [cytoplasm]. r_2798_fwd_complex_formation, no gene assigned.
- YPR140W_folding [mitochondrion] => r_2798_rvs_complex [cytoplasm]. r_2798_rvs_complex_formation, no gene assigned.
- YPR140W_folding [mitochondrion] => r_2799_fwd_complex [cytoplasm]. r_2799_fwd_complex_formation, no gene assigned.
- YPR140W_folding [mitochondrion] => r_2799_rvs_complex [cytoplasm]. r_2799_rvs_complex_formation, no gene assigned.
- YPR140W_folding [mitochondrion] => r_2800_fwd_complex [cytoplasm]. r_2800_fwd_complex_formation, no gene assigned.
- YPR140W_folding [mitochondrion] => r_2800_rvs_complex [cytoplasm]. r_2800_rvs_complex_formation, no gene assigned.
- YPR140W_folding [mitochondrion] => r_2801_fwd_complex [cytoplasm]. r_2801_fwd_complex_formation, no gene assigned.
- YPR140W_folding [mitochondrion] => r_2801_rvs_complex [cytoplasm]. r_2801_rvs_complex_formation, no gene assigned.
- YPR140W_folding [mitochondrion] => r_2802_fwd_complex [cytoplasm]. r_2802_fwd_complex_formation, no gene assigned.
- YPR140W_folding [mitochondrion] => r_2802_rvs_complex [cytoplasm]. r_2802_rvs_complex_formation, no gene assigned.
- YPR140W_folding [mitochondrion] => r_2803_fwd_complex [cytoplasm]. r_2803_fwd_complex_formation, no gene assigned.
- YPR140W_folding [mitochondrion] => r_2803_rvs_complex [cytoplasm]. r_2803_rvs_complex_formation, no gene assigned.
- YPR140W_folding [mitochondrion] => r_2804_fwd_complex [cytoplasm]. r_2804_fwd_complex_formation, no gene assigned.
- YPR140W_folding [mitochondrion] => r_2804_rvs_complex [cytoplasm]. r_2804_rvs_complex_formation, no gene assigned.
- YPR140W_folding [mitochondrion] => r_2805_fwd_complex [cytoplasm]. r_2805_fwd_complex_formation, no gene assigned.
- YPR140W_folding [mitochondrion] => r_2805_rvs_complex [cytoplasm]. r_2805_rvs_complex_formation, no gene assigned.
- YPR140W_folding [mitochondrion] => r_2806_fwd_complex [cytoplasm]. r_2806_fwd_complex_formation, no gene assigned.
- YPR140W_folding [mitochondrion] => r_2806_rvs_complex [cytoplasm]. r_2806_rvs_complex_formation, no gene assigned.
- YPR140W_folding [mitochondrion] => r_2807_fwd_complex [cytoplasm]. r_2807_fwd_complex_formation, no gene assigned.
- YPR140W_folding [mitochondrion] => r_2807_rvs_complex [cytoplasm]. r_2807_rvs_complex_formation, no gene assigned.
- YPR140W_folding [mitochondrion] => r_2808_fwd_complex [cytoplasm]. r_2808_fwd_complex_formation, no gene assigned.
- YPR140W_folding [mitochondrion] => r_2808_rvs_complex [cytoplasm]. r_2808_rvs_complex_formation, no gene assigned.
- YPR140W_folding [mitochondrion] => r_2809_fwd_complex [cytoplasm]. r_2809_fwd_complex_formation, no gene assigned.
- YPR140W_folding [mitochondrion] => r_2809_rvs_complex [cytoplasm]. r_2809_rvs_complex_formation, no gene assigned.
- YPR140W_folding [mitochondrion] => r_2810_fwd_complex [cytoplasm]. r_2810_fwd_complex_formation, no gene assigned.
- YPR140W_folding [mitochondrion] => r_2810_rvs_complex [cytoplasm]. r_2810_rvs_complex_formation, no gene assigned.
- YPR140W_folding [mitochondrion] => r_2811_fwd_complex [cytoplasm]. r_2811_fwd_complex_formation, no gene assigned.
- YPR140W_folding [mitochondrion] => r_2811_rvs_complex [cytoplasm]. r_2811_rvs_complex_formation, no gene assigned.
- YNL267W_folding [nucleus] => r_2844_complex [cytoplasm]. r_2844_complex_formation, no gene assigned.
- YNL267W_folding [nucleus] => r_2845_complex [cytoplasm]. r_2845_complex_formation, no gene assigned.
- YNL267W_folding [nucleus] => r_2846_complex [cytoplasm]. r_2846_complex_formation, no gene assigned.
- YNL267W_folding [nucleus] => r_2847_complex [cytoplasm]. r_2847_complex_formation, no gene assigned.
- YNL267W_folding [nucleus] => r_2848_complex [cytoplasm]. r_2848_complex_formation, no gene assigned.
- YNL267W_folding [nucleus] => r_2849_complex [cytoplasm]. r_2849_complex_formation, no gene assigned.
- YNL267W_folding [nucleus] => r_2850_complex [cytoplasm]. r_2850_complex_formation, no gene assigned.
- YNL267W_folding [nucleus] => r_2851_complex [cytoplasm]. r_2851_complex_formation, no gene assigned.
- YBR097W_folding [Golgi] + YLR240W_folding [Golgi] => r_2852_complex [cytoplasm]. r_2852_complex_formation, no gene assigned.
- YBR097W_folding [Golgi] + YLR240W_folding [Golgi] => r_2853_complex [cytoplasm]. r_2853_complex_formation, no gene assigned.
- YBR097W_folding [Golgi] + YLR240W_folding [Golgi] => r_2854_complex [cytoplasm]. r_2854_complex_formation, no gene assigned.
- YBR097W_folding [Golgi] + YLR240W_folding [Golgi] => r_2855_complex [cytoplasm]. r_2855_complex_formation, no gene assigned.
- YBR097W_folding [Golgi] + YLR240W_folding [Golgi] => r_2856_complex [cytoplasm]. r_2856_complex_formation, no gene assigned.
- YBR097W_folding [Golgi] + YLR240W_folding [Golgi] => r_2857_complex [cytoplasm]. r_2857_complex_formation, no gene assigned.
- YBR097W_folding [Golgi] + YLR240W_folding [Golgi] => r_2858_complex [cytoplasm]. r_2858_complex_formation, no gene assigned.
- YBR097W_folding [Golgi] + YLR240W_folding [Golgi] => r_2859_complex [cytoplasm]. r_2859_complex_formation, no gene assigned.
- YDR208W_folding [nucleus] => r_2860_complex [cytoplasm]. r_2860_complex_formation, no gene assigned.
- YDR208W_folding [nucleus] => r_2861_complex [cytoplasm]. r_2861_complex_formation, no gene assigned.
- YDR208W_folding [nucleus] => r_2862_complex [cytoplasm]. r_2862_complex_formation, no gene assigned.
- YDR208W_folding [nucleus] => r_2863_complex [cytoplasm]. r_2863_complex_formation, no gene assigned.
- YDR208W_folding [nucleus] => r_2864_complex [cytoplasm]. r_2864_complex_formation, no gene assigned.
- YDR208W_folding [nucleus] => r_2865_complex [cytoplasm]. r_2865_complex_formation, no gene assigned.
- YDR208W_folding [nucleus] => r_2866_complex [cytoplasm]. r_2866_complex_formation, no gene assigned.
- YDR208W_folding [nucleus] => r_2867_complex [cytoplasm]. r_2867_complex_formation, no gene assigned.
- YDR208W_folding [nucleus] => r_2868_complex [cytoplasm]. r_2868_complex_formation, no gene assigned.
- YDR208W_folding [nucleus] => r_2869_complex [cytoplasm]. r_2869_complex_formation, no gene assigned.
- YDR208W_folding [nucleus] => r_2870_complex [cytoplasm]. r_2870_complex_formation, no gene assigned.
- YDR208W_folding [nucleus] => r_2871_complex [cytoplasm]. r_2871_complex_formation, no gene assigned.
- YDR208W_folding [nucleus] => r_2872_complex [cytoplasm]. r_2872_complex_formation, no gene assigned.
- YDR208W_folding [nucleus] => r_2873_complex [cytoplasm]. r_2873_complex_formation, no gene assigned.
- YDR208W_folding [nucleus] => r_2874_complex [cytoplasm]. r_2874_complex_formation, no gene assigned.
- YDR208W_folding [nucleus] => r_2875_complex [cytoplasm]. r_2875_complex_formation, no gene assigned.
- YNR008W_folding [endoplasmic reticulum] => r_2884_fwd_complex [cytoplasm]. r_2884_fwd_complex_formation, no gene assigned.
- YNR008W_folding [endoplasmic reticulum] => r_2884_rvs_complex [cytoplasm]. r_2884_rvs_complex_formation, no gene assigned.
- YNR008W_folding [endoplasmic reticulum] => r_2885_fwd_complex [cytoplasm]. r_2885_fwd_complex_formation, no gene assigned.
- YNR008W_folding [endoplasmic reticulum] => r_2885_rvs_complex [cytoplasm]. r_2885_rvs_complex_formation, no gene assigned.
- YNR008W_folding [endoplasmic reticulum] => r_2886_fwd_complex [cytoplasm]. r_2886_fwd_complex_formation, no gene assigned.
- YNR008W_folding [endoplasmic reticulum] => r_2886_rvs_complex [cytoplasm]. r_2886_rvs_complex_formation, no gene assigned.
- YNR008W_folding [endoplasmic reticulum] => r_2887_fwd_complex [cytoplasm]. r_2887_fwd_complex_formation, no gene assigned.
- YNR008W_folding [endoplasmic reticulum] => r_2887_rvs_complex [cytoplasm]. r_2887_rvs_complex_formation, no gene assigned.
- YNR008W_folding [endoplasmic reticulum] => r_2888_fwd_complex [cytoplasm]. r_2888_fwd_complex_formation, no gene assigned.
- YNR008W_folding [endoplasmic reticulum] => r_2888_rvs_complex [cytoplasm]. r_2888_rvs_complex_formation, no gene assigned.
- YNR008W_folding [endoplasmic reticulum] => r_2889_fwd_complex [cytoplasm]. r_2889_fwd_complex_formation, no gene assigned.
- YNR008W_folding [endoplasmic reticulum] => r_2889_rvs_complex [cytoplasm]. r_2889_rvs_complex_formation, no gene assigned.
- YNR008W_folding [endoplasmic reticulum] => r_2890_fwd_complex [cytoplasm]. r_2890_fwd_complex_formation, no gene assigned.
- YNR008W_folding [endoplasmic reticulum] => r_2890_rvs_complex [cytoplasm]. r_2890_rvs_complex_formation, no gene assigned.
- YNR008W_folding [endoplasmic reticulum] => r_2891_fwd_complex [cytoplasm]. r_2891_fwd_complex_formation, no gene assigned.
- YNR008W_folding [endoplasmic reticulum] => r_2891_rvs_complex [cytoplasm]. r_2891_rvs_complex_formation, no gene assigned.
- YNR008W_folding [endoplasmic reticulum] => r_2892_fwd_complex [cytoplasm]. r_2892_fwd_complex_formation, no gene assigned.
- YNR008W_folding [endoplasmic reticulum] => r_2892_rvs_complex [cytoplasm]. r_2892_rvs_complex_formation, no gene assigned.
- YNR008W_folding [endoplasmic reticulum] => r_2893_fwd_complex [cytoplasm]. r_2893_fwd_complex_formation, no gene assigned.
- YNR008W_folding [endoplasmic reticulum] => r_2893_rvs_complex [cytoplasm]. r_2893_rvs_complex_formation, no gene assigned.
- YNR008W_folding [endoplasmic reticulum] => r_2894_fwd_complex [cytoplasm]. r_2894_fwd_complex_formation, no gene assigned.
- YNR008W_folding [endoplasmic reticulum] => r_2894_rvs_complex [cytoplasm]. r_2894_rvs_complex_formation, no gene assigned.
- YNR008W_folding [endoplasmic reticulum] => r_2895_fwd_complex [cytoplasm]. r_2895_fwd_complex_formation, no gene assigned.
- YNR008W_folding [endoplasmic reticulum] => r_2895_rvs_complex [cytoplasm]. r_2895_rvs_complex_formation, no gene assigned.
- YNR008W_folding [endoplasmic reticulum] => r_2896_fwd_complex [cytoplasm]. r_2896_fwd_complex_formation, no gene assigned.
- YNR008W_folding [endoplasmic reticulum] => r_2896_rvs_complex [cytoplasm]. r_2896_rvs_complex_formation, no gene assigned.
- YNR008W_folding [endoplasmic reticulum] => r_2897_fwd_complex [cytoplasm]. r_2897_fwd_complex_formation, no gene assigned.
- YNR008W_folding [endoplasmic reticulum] => r_2897_rvs_complex [cytoplasm]. r_2897_rvs_complex_formation, no gene assigned.
- YNR008W_folding [endoplasmic reticulum] => r_2898_fwd_complex [cytoplasm]. r_2898_fwd_complex_formation, no gene assigned.
- YNR008W_folding [endoplasmic reticulum] => r_2898_rvs_complex [cytoplasm]. r_2898_rvs_complex_formation, no gene assigned.
- YNR008W_folding [endoplasmic reticulum] => r_2899_fwd_complex [cytoplasm]. r_2899_fwd_complex_formation, no gene assigned.
- YNR008W_folding [endoplasmic reticulum] => r_2899_rvs_complex [cytoplasm]. r_2899_rvs_complex_formation, no gene assigned.
- YNR008W_folding [endoplasmic reticulum] => r_2900_fwd_complex [cytoplasm]. r_2900_fwd_complex_formation, no gene assigned.
- YNR008W_folding [endoplasmic reticulum] => r_2900_rvs_complex [cytoplasm]. r_2900_rvs_complex_formation, no gene assigned.
- YNR008W_folding [endoplasmic reticulum] => r_2901_fwd_complex [cytoplasm]. r_2901_fwd_complex_formation, no gene assigned.
- YNR008W_folding [endoplasmic reticulum] => r_2901_rvs_complex [cytoplasm]. r_2901_rvs_complex_formation, no gene assigned.
- YNR008W_folding [endoplasmic reticulum] => r_2902_fwd_complex [cytoplasm]. r_2902_fwd_complex_formation, no gene assigned.
- YNR008W_folding [endoplasmic reticulum] => r_2902_rvs_complex [cytoplasm]. r_2902_rvs_complex_formation, no gene assigned.
- YNR008W_folding [endoplasmic reticulum] => r_2903_fwd_complex [cytoplasm]. r_2903_fwd_complex_formation, no gene assigned.
- YNR008W_folding [endoplasmic reticulum] => r_2903_rvs_complex [cytoplasm]. r_2903_rvs_complex_formation, no gene assigned.
- YNR008W_folding [endoplasmic reticulum] => r_2904_fwd_complex [cytoplasm]. r_2904_fwd_complex_formation, no gene assigned.
- YNR008W_folding [endoplasmic reticulum] => r_2904_rvs_complex [cytoplasm]. r_2904_rvs_complex_formation, no gene assigned.
- YNR008W_folding [endoplasmic reticulum] => r_2905_fwd_complex [cytoplasm]. r_2905_fwd_complex_formation, no gene assigned.
- YNR008W_folding [endoplasmic reticulum] => r_2905_rvs_complex [cytoplasm]. r_2905_rvs_complex_formation, no gene assigned.
- YNR008W_folding [endoplasmic reticulum] => r_2906_fwd_complex [cytoplasm]. r_2906_fwd_complex_formation, no gene assigned.
- YNR008W_folding [endoplasmic reticulum] => r_2906_rvs_complex [cytoplasm]. r_2906_rvs_complex_formation, no gene assigned.
- YNR008W_folding [endoplasmic reticulum] => r_2907_fwd_complex [cytoplasm]. r_2907_fwd_complex_formation, no gene assigned.
- YNR008W_folding [endoplasmic reticulum] => r_2907_rvs_complex [cytoplasm]. r_2907_rvs_complex_formation, no gene assigned.
- YNR008W_folding [endoplasmic reticulum] => r_2908_fwd_complex [cytoplasm]. r_2908_fwd_complex_formation, no gene assigned.
- YNR008W_folding [endoplasmic reticulum] => r_2908_rvs_complex [cytoplasm]. r_2908_rvs_complex_formation, no gene assigned.
- YNR008W_folding [endoplasmic reticulum] => r_2909_fwd_complex [cytoplasm]. r_2909_fwd_complex_formation, no gene assigned.
- YNR008W_folding [endoplasmic reticulum] => r_2909_rvs_complex [cytoplasm]. r_2909_rvs_complex_formation, no gene assigned.
- YNR008W_folding [endoplasmic reticulum] => r_2910_fwd_complex [cytoplasm]. r_2910_fwd_complex_formation, no gene assigned.
- YNR008W_folding [endoplasmic reticulum] => r_2910_rvs_complex [cytoplasm]. r_2910_rvs_complex_formation, no gene assigned.
- YNR008W_folding [endoplasmic reticulum] => r_2911_fwd_complex [cytoplasm]. r_2911_fwd_complex_formation, no gene assigned.
- YNR008W_folding [endoplasmic reticulum] => r_2911_rvs_complex [cytoplasm]. r_2911_rvs_complex_formation, no gene assigned.
- YNR008W_folding [endoplasmic reticulum] => r_2912_fwd_complex [cytoplasm]. r_2912_fwd_complex_formation, no gene assigned.
- YNR008W_folding [endoplasmic reticulum] => r_2912_rvs_complex [cytoplasm]. r_2912_rvs_complex_formation, no gene assigned.
- YNR008W_folding [endoplasmic reticulum] => r_2913_fwd_complex [cytoplasm]. r_2913_fwd_complex_formation, no gene assigned.
- YNR008W_folding [endoplasmic reticulum] => r_2913_rvs_complex [cytoplasm]. r_2913_rvs_complex_formation, no gene assigned.
- YNR008W_folding [endoplasmic reticulum] => r_2914_fwd_complex [cytoplasm]. r_2914_fwd_complex_formation, no gene assigned.
- YNR008W_folding [endoplasmic reticulum] => r_2914_rvs_complex [cytoplasm]. r_2914_rvs_complex_formation, no gene assigned.
- YNR008W_folding [endoplasmic reticulum] => r_2915_fwd_complex [cytoplasm]. r_2915_fwd_complex_formation, no gene assigned.
- YNR008W_folding [endoplasmic reticulum] => r_2915_rvs_complex [cytoplasm]. r_2915_rvs_complex_formation, no gene assigned.
- YNR008W_folding [endoplasmic reticulum] => r_2916_fwd_complex [cytoplasm]. r_2916_fwd_complex_formation, no gene assigned.
- YNR008W_folding [endoplasmic reticulum] => r_2916_rvs_complex [cytoplasm]. r_2916_rvs_complex_formation, no gene assigned.
- YNR008W_folding [endoplasmic reticulum] => r_2917_fwd_complex [cytoplasm]. r_2917_fwd_complex_formation, no gene assigned.
- YNR008W_folding [endoplasmic reticulum] => r_2917_rvs_complex [cytoplasm]. r_2917_rvs_complex_formation, no gene assigned.
- YNR008W_folding [endoplasmic reticulum] => r_2918_fwd_complex [cytoplasm]. r_2918_fwd_complex_formation, no gene assigned.
- YNR008W_folding [endoplasmic reticulum] => r_2918_rvs_complex [cytoplasm]. r_2918_rvs_complex_formation, no gene assigned.
- YNR008W_folding [endoplasmic reticulum] => r_2919_fwd_complex [cytoplasm]. r_2919_fwd_complex_formation, no gene assigned.
- YNR008W_folding [endoplasmic reticulum] => r_2919_rvs_complex [cytoplasm]. r_2919_rvs_complex_formation, no gene assigned.
- YNR008W_folding [endoplasmic reticulum] => r_2920_fwd_complex [cytoplasm]. r_2920_fwd_complex_formation, no gene assigned.
- YNR008W_folding [endoplasmic reticulum] => r_2920_rvs_complex [cytoplasm]. r_2920_rvs_complex_formation, no gene assigned.
- YNR008W_folding [endoplasmic reticulum] => r_2921_fwd_complex [cytoplasm]. r_2921_fwd_complex_formation, no gene assigned.
- YNR008W_folding [endoplasmic reticulum] => r_2921_rvs_complex [cytoplasm]. r_2921_rvs_complex_formation, no gene assigned.
- YNR008W_folding [endoplasmic reticulum] => r_2922_fwd_complex [cytoplasm]. r_2922_fwd_complex_formation, no gene assigned.
- YNR008W_folding [endoplasmic reticulum] => r_2922_rvs_complex [cytoplasm]. r_2922_rvs_complex_formation, no gene assigned.
- YNR008W_folding [endoplasmic reticulum] => r_2923_fwd_complex [cytoplasm]. r_2923_fwd_complex_formation, no gene assigned.
- YNR008W_folding [endoplasmic reticulum] => r_2923_rvs_complex [cytoplasm]. r_2923_rvs_complex_formation, no gene assigned.
- YNR008W_folding [endoplasmic reticulum] => r_2924_fwd_complex [cytoplasm]. r_2924_fwd_complex_formation, no gene assigned.
- YNR008W_folding [endoplasmic reticulum] => r_2924_rvs_complex [cytoplasm]. r_2924_rvs_complex_formation, no gene assigned.
- YNR008W_folding [endoplasmic reticulum] => r_2925_fwd_complex [cytoplasm]. r_2925_fwd_complex_formation, no gene assigned.
- YNR008W_folding [endoplasmic reticulum] => r_2925_rvs_complex [cytoplasm]. r_2925_rvs_complex_formation, no gene assigned.
- YNR008W_folding [endoplasmic reticulum] => r_2926_fwd_complex [cytoplasm]. r_2926_fwd_complex_formation, no gene assigned.
- YNR008W_folding [endoplasmic reticulum] => r_2926_rvs_complex [cytoplasm]. r_2926_rvs_complex_formation, no gene assigned.
- YNR008W_folding [endoplasmic reticulum] => r_2927_fwd_complex [cytoplasm]. r_2927_fwd_complex_formation, no gene assigned.
- YNR008W_folding [endoplasmic reticulum] => r_2927_rvs_complex [cytoplasm]. r_2927_rvs_complex_formation, no gene assigned.
- YNR008W_folding [endoplasmic reticulum] => r_2928_fwd_complex [cytoplasm]. r_2928_fwd_complex_formation, no gene assigned.
- YNR008W_folding [endoplasmic reticulum] => r_2928_rvs_complex [cytoplasm]. r_2928_rvs_complex_formation, no gene assigned.
- YNR008W_folding [endoplasmic reticulum] => r_2929_fwd_complex [cytoplasm]. r_2929_fwd_complex_formation, no gene assigned.
- YNR008W_folding [endoplasmic reticulum] => r_2929_rvs_complex [cytoplasm]. r_2929_rvs_complex_formation, no gene assigned.
- YNR008W_folding [endoplasmic reticulum] => r_2930_fwd_complex [cytoplasm]. r_2930_fwd_complex_formation, no gene assigned.
- YNR008W_folding [endoplasmic reticulum] => r_2930_rvs_complex [cytoplasm]. r_2930_rvs_complex_formation, no gene assigned.
- YNR008W_folding [endoplasmic reticulum] => r_2931_fwd_complex [cytoplasm]. r_2931_fwd_complex_formation, no gene assigned.
- YNR008W_folding [endoplasmic reticulum] => r_2931_rvs_complex [cytoplasm]. r_2931_rvs_complex_formation, no gene assigned.
- YNR008W_folding [endoplasmic reticulum] => r_2932_fwd_complex [cytoplasm]. r_2932_fwd_complex_formation, no gene assigned.
- YNR008W_folding [endoplasmic reticulum] => r_2932_rvs_complex [cytoplasm]. r_2932_rvs_complex_formation, no gene assigned.
- YNR008W_folding [endoplasmic reticulum] => r_2933_fwd_complex [cytoplasm]. r_2933_fwd_complex_formation, no gene assigned.
- YNR008W_folding [endoplasmic reticulum] => r_2933_rvs_complex [cytoplasm]. r_2933_rvs_complex_formation, no gene assigned.
- YNR008W_folding [endoplasmic reticulum] => r_2934_fwd_complex [cytoplasm]. r_2934_fwd_complex_formation, no gene assigned.
- YNR008W_folding [endoplasmic reticulum] => r_2934_rvs_complex [cytoplasm]. r_2934_rvs_complex_formation, no gene assigned.
- YNR008W_folding [endoplasmic reticulum] => r_2935_fwd_complex [cytoplasm]. r_2935_fwd_complex_formation, no gene assigned.
- YNR008W_folding [endoplasmic reticulum] => r_2935_rvs_complex [cytoplasm]. r_2935_rvs_complex_formation, no gene assigned.
- YNR008W_folding [endoplasmic reticulum] => r_2936_fwd_complex [cytoplasm]. r_2936_fwd_complex_formation, no gene assigned.
- YNR008W_folding [endoplasmic reticulum] => r_2936_rvs_complex [cytoplasm]. r_2936_rvs_complex_formation, no gene assigned.
- YNR008W_folding [endoplasmic reticulum] => r_2937_fwd_complex [cytoplasm]. r_2937_fwd_complex_formation, no gene assigned.
- YNR008W_folding [endoplasmic reticulum] => r_2937_rvs_complex [cytoplasm]. r_2937_rvs_complex_formation, no gene assigned.
- YNR008W_folding [endoplasmic reticulum] => r_2938_fwd_complex [cytoplasm]. r_2938_fwd_complex_formation, no gene assigned.
- YNR008W_folding [endoplasmic reticulum] => r_2938_rvs_complex [cytoplasm]. r_2938_rvs_complex_formation, no gene assigned.
- YNR008W_folding [endoplasmic reticulum] => r_2939_fwd_complex [cytoplasm]. r_2939_fwd_complex_formation, no gene assigned.
- YNR008W_folding [endoplasmic reticulum] => r_2939_rvs_complex [cytoplasm]. r_2939_rvs_complex_formation, no gene assigned.
- YNR008W_folding [endoplasmic reticulum] => r_2940_fwd_complex [cytoplasm]. r_2940_fwd_complex_formation, no gene assigned.
- YNR008W_folding [endoplasmic reticulum] => r_2940_rvs_complex [cytoplasm]. r_2940_rvs_complex_formation, no gene assigned.
- YNR008W_folding [endoplasmic reticulum] => r_2941_fwd_complex [cytoplasm]. r_2941_fwd_complex_formation, no gene assigned.
- YNR008W_folding [endoplasmic reticulum] => r_2941_rvs_complex [cytoplasm]. r_2941_rvs_complex_formation, no gene assigned.
- YNR008W_folding [endoplasmic reticulum] => r_2942_fwd_complex [cytoplasm]. r_2942_fwd_complex_formation, no gene assigned.
- YNR008W_folding [endoplasmic reticulum] => r_2942_rvs_complex [cytoplasm]. r_2942_rvs_complex_formation, no gene assigned.
- YNR008W_folding [endoplasmic reticulum] => r_2943_fwd_complex [cytoplasm]. r_2943_fwd_complex_formation, no gene assigned.
- YNR008W_folding [endoplasmic reticulum] => r_2943_rvs_complex [cytoplasm]. r_2943_rvs_complex_formation, no gene assigned.
- YNR008W_folding [endoplasmic reticulum] => r_2944_fwd_complex [cytoplasm]. r_2944_fwd_complex_formation, no gene assigned.
- YNR008W_folding [endoplasmic reticulum] => r_2944_rvs_complex [cytoplasm]. r_2944_rvs_complex_formation, no gene assigned.
- YNR008W_folding [endoplasmic reticulum] => r_2945_fwd_complex [cytoplasm]. r_2945_fwd_complex_formation, no gene assigned.
- YNR008W_folding [endoplasmic reticulum] => r_2945_rvs_complex [cytoplasm]. r_2945_rvs_complex_formation, no gene assigned.
- YNR008W_folding [endoplasmic reticulum] => r_2946_fwd_complex [cytoplasm]. r_2946_fwd_complex_formation, no gene assigned.
- YNR008W_folding [endoplasmic reticulum] => r_2946_rvs_complex [cytoplasm]. r_2946_rvs_complex_formation, no gene assigned.
- YNR008W_folding [endoplasmic reticulum] => r_2947_fwd_complex [cytoplasm]. r_2947_fwd_complex_formation, no gene assigned.
- YNR008W_folding [endoplasmic reticulum] => r_2947_rvs_complex [cytoplasm]. r_2947_rvs_complex_formation, no gene assigned.
- YNR008W_folding [endoplasmic reticulum] => r_2948_fwd_complex [cytoplasm]. r_2948_fwd_complex_formation, no gene assigned.
- YNR008W_folding [endoplasmic reticulum] => r_2948_rvs_complex [cytoplasm]. r_2948_rvs_complex_formation, no gene assigned.
- YNR008W_folding [endoplasmic reticulum] => r_2949_fwd_complex [cytoplasm]. r_2949_fwd_complex_formation, no gene assigned.
- YNR008W_folding [endoplasmic reticulum] => r_2949_rvs_complex [cytoplasm]. r_2949_rvs_complex_formation, no gene assigned.
- YNR008W_folding [endoplasmic reticulum] => r_2950_fwd_complex [cytoplasm]. r_2950_fwd_complex_formation, no gene assigned.
- YNR008W_folding [endoplasmic reticulum] => r_2950_rvs_complex [cytoplasm]. r_2950_rvs_complex_formation, no gene assigned.
- YNR008W_folding [endoplasmic reticulum] => r_2951_fwd_complex [cytoplasm]. r_2951_fwd_complex_formation, no gene assigned.
- YNR008W_folding [endoplasmic reticulum] => r_2951_rvs_complex [cytoplasm]. r_2951_rvs_complex_formation, no gene assigned.
- YNR008W_folding [endoplasmic reticulum] => r_2952_fwd_complex [cytoplasm]. r_2952_fwd_complex_formation, no gene assigned.
- YNR008W_folding [endoplasmic reticulum] => r_2952_rvs_complex [cytoplasm]. r_2952_rvs_complex_formation, no gene assigned.
- YNR008W_folding [endoplasmic reticulum] => r_2953_fwd_complex [cytoplasm]. r_2953_fwd_complex_formation, no gene assigned.
- YNR008W_folding [endoplasmic reticulum] => r_2953_rvs_complex [cytoplasm]. r_2953_rvs_complex_formation, no gene assigned.
- YNR008W_folding [endoplasmic reticulum] => r_2954_fwd_complex [cytoplasm]. r_2954_fwd_complex_formation, no gene assigned.
- YNR008W_folding [endoplasmic reticulum] => r_2954_rvs_complex [cytoplasm]. r_2954_rvs_complex_formation, no gene assigned.
- YNR008W_folding [endoplasmic reticulum] => r_2955_fwd_complex [cytoplasm]. r_2955_fwd_complex_formation, no gene assigned.
- YNR008W_folding [endoplasmic reticulum] => r_2955_rvs_complex [cytoplasm]. r_2955_rvs_complex_formation, no gene assigned.
- YNR008W_folding [endoplasmic reticulum] => r_2956_fwd_complex [cytoplasm]. r_2956_fwd_complex_formation, no gene assigned.
- YNR008W_folding [endoplasmic reticulum] => r_2956_rvs_complex [cytoplasm]. r_2956_rvs_complex_formation, no gene assigned.
- YNR008W_folding [endoplasmic reticulum] => r_2957_fwd_complex [cytoplasm]. r_2957_fwd_complex_formation, no gene assigned.
- YNR008W_folding [endoplasmic reticulum] => r_2957_rvs_complex [cytoplasm]. r_2957_rvs_complex_formation, no gene assigned.
- YNR008W_folding [endoplasmic reticulum] => r_2958_fwd_complex [cytoplasm]. r_2958_fwd_complex_formation, no gene assigned.
- YNR008W_folding [endoplasmic reticulum] => r_2958_rvs_complex [cytoplasm]. r_2958_rvs_complex_formation, no gene assigned.
- YNR008W_folding [endoplasmic reticulum] => r_2959_fwd_complex [cytoplasm]. r_2959_fwd_complex_formation, no gene assigned.
- YNR008W_folding [endoplasmic reticulum] => r_2959_rvs_complex [cytoplasm]. r_2959_rvs_complex_formation, no gene assigned.
- YNR008W_folding [endoplasmic reticulum] => r_2960_fwd_complex [cytoplasm]. r_2960_fwd_complex_formation, no gene assigned.
- YNR008W_folding [endoplasmic reticulum] => r_2960_rvs_complex [cytoplasm]. r_2960_rvs_complex_formation, no gene assigned.
- YNR008W_folding [endoplasmic reticulum] => r_2961_fwd_complex [cytoplasm]. r_2961_fwd_complex_formation, no gene assigned.
- YNR008W_folding [endoplasmic reticulum] => r_2961_rvs_complex [cytoplasm]. r_2961_rvs_complex_formation, no gene assigned.
- YNR008W_folding [endoplasmic reticulum] => r_2962_fwd_complex [cytoplasm]. r_2962_fwd_complex_formation, no gene assigned.
- YNR008W_folding [endoplasmic reticulum] => r_2962_rvs_complex [cytoplasm]. r_2962_rvs_complex_formation, no gene assigned.
- YNR008W_folding [endoplasmic reticulum] => r_2963_fwd_complex [cytoplasm]. r_2963_fwd_complex_formation, no gene assigned.
- YNR008W_folding [endoplasmic reticulum] => r_2963_rvs_complex [cytoplasm]. r_2963_rvs_complex_formation, no gene assigned.
- YNR008W_folding [endoplasmic reticulum] => r_2964_fwd_complex [cytoplasm]. r_2964_fwd_complex_formation, no gene assigned.
- YNR008W_folding [endoplasmic reticulum] => r_2964_rvs_complex [cytoplasm]. r_2964_rvs_complex_formation, no gene assigned.
- YNR008W_folding [endoplasmic reticulum] => r_2965_fwd_complex [cytoplasm]. r_2965_fwd_complex_formation, no gene assigned.
- YNR008W_folding [endoplasmic reticulum] => r_2965_rvs_complex [cytoplasm]. r_2965_rvs_complex_formation, no gene assigned.
- YNR008W_folding [endoplasmic reticulum] => r_2966_fwd_complex [cytoplasm]. r_2966_fwd_complex_formation, no gene assigned.
- YNR008W_folding [endoplasmic reticulum] => r_2966_rvs_complex [cytoplasm]. r_2966_rvs_complex_formation, no gene assigned.
- YNR008W_folding [endoplasmic reticulum] => r_2967_fwd_complex [cytoplasm]. r_2967_fwd_complex_formation, no gene assigned.
- YNR008W_folding [endoplasmic reticulum] => r_2967_rvs_complex [cytoplasm]. r_2967_rvs_complex_formation, no gene assigned.
- YNR008W_folding [endoplasmic reticulum] => r_2968_fwd_complex [cytoplasm]. r_2968_fwd_complex_formation, no gene assigned.
- YNR008W_folding [endoplasmic reticulum] => r_2968_rvs_complex [cytoplasm]. r_2968_rvs_complex_formation, no gene assigned.
- YNR008W_folding [endoplasmic reticulum] => r_2969_fwd_complex [cytoplasm]. r_2969_fwd_complex_formation, no gene assigned.
- YNR008W_folding [endoplasmic reticulum] => r_2969_rvs_complex [cytoplasm]. r_2969_rvs_complex_formation, no gene assigned.
- YNR008W_folding [endoplasmic reticulum] => r_2970_fwd_complex [cytoplasm]. r_2970_fwd_complex_formation, no gene assigned.
- YNR008W_folding [endoplasmic reticulum] => r_2970_rvs_complex [cytoplasm]. r_2970_rvs_complex_formation, no gene assigned.
- YNR008W_folding [endoplasmic reticulum] => r_2971_fwd_complex [cytoplasm]. r_2971_fwd_complex_formation, no gene assigned.
- YNR008W_folding [endoplasmic reticulum] => r_2971_rvs_complex [cytoplasm]. r_2971_rvs_complex_formation, no gene assigned.
- YNR008W_folding [endoplasmic reticulum] => r_2972_fwd_complex [cytoplasm]. r_2972_fwd_complex_formation, no gene assigned.
- YNR008W_folding [endoplasmic reticulum] => r_2972_rvs_complex [cytoplasm]. r_2972_rvs_complex_formation, no gene assigned.
- YNR008W_folding [endoplasmic reticulum] => r_2973_fwd_complex [cytoplasm]. r_2973_fwd_complex_formation, no gene assigned.
- YNR008W_folding [endoplasmic reticulum] => r_2973_rvs_complex [cytoplasm]. r_2973_rvs_complex_formation, no gene assigned.
- YNR008W_folding [endoplasmic reticulum] => r_2974_fwd_complex [cytoplasm]. r_2974_fwd_complex_formation, no gene assigned.
- YNR008W_folding [endoplasmic reticulum] => r_2974_rvs_complex [cytoplasm]. r_2974_rvs_complex_formation, no gene assigned.
- YNR008W_folding [endoplasmic reticulum] => r_2975_fwd_complex [cytoplasm]. r_2975_fwd_complex_formation, no gene assigned.
- YNR008W_folding [endoplasmic reticulum] => r_2975_rvs_complex [cytoplasm]. r_2975_rvs_complex_formation, no gene assigned.
- YNR008W_folding [endoplasmic reticulum] => r_2976_fwd_complex [cytoplasm]. r_2976_fwd_complex_formation, no gene assigned.
- YNR008W_folding [endoplasmic reticulum] => r_2976_rvs_complex [cytoplasm]. r_2976_rvs_complex_formation, no gene assigned.
- YNR008W_folding [endoplasmic reticulum] => r_2977_fwd_complex [cytoplasm]. r_2977_fwd_complex_formation, no gene assigned.
- YNR008W_folding [endoplasmic reticulum] => r_2977_rvs_complex [cytoplasm]. r_2977_rvs_complex_formation, no gene assigned.
- YNR008W_folding [endoplasmic reticulum] => r_2978_fwd_complex [cytoplasm]. r_2978_fwd_complex_formation, no gene assigned.
- YNR008W_folding [endoplasmic reticulum] => r_2978_rvs_complex [cytoplasm]. r_2978_rvs_complex_formation, no gene assigned.
- YNR008W_folding [endoplasmic reticulum] => r_2979_fwd_complex [cytoplasm]. r_2979_fwd_complex_formation, no gene assigned.
- YNR008W_folding [endoplasmic reticulum] => r_2979_rvs_complex [cytoplasm]. r_2979_rvs_complex_formation, no gene assigned.

Subsystem: Transport